Two-component system - Listeria monocytogenes R479a (serotype 1/2a)
KEGG pathway lmr02020
Organism: Listeria monocytogenes R479a (serotype 1/2a) (Prokaryotes > Bacteria > Bacilli > Listeria)
Projected from a reference pathway through KEGG orthologs, so not all of it need apply to this organism.
Class: Environmental Information Processing > Signal transduction

Interactions and regulation (reference wiring, genes placed by orthology)
  Orthophosphate is linked to phoR (relation type not given).
  phoR activates phoP by phosphorylation.
  Potassium cation activates kdpD.
  kdpD activates kdpE by phosphorylation.
  kdpE induces expression of kdpA, kdpB and kdpC.
  Bacitracin/Ramoplanin A2/Vancomycin is linked to LMR479A_1047 [liaS] (relation type not given).
  LMR479A_1047 [liaS] activates liaR by phosphorylation.
  liaR induces expression of LMR479A_1047 [liaS] and liaR.
  Oxygen is linked to resE (relation type not given).
  resE activates resD by phosphorylation.
  resD induces expression of ctaA.
  walK activates walR by phosphorylation.
  LMR479A_1846 [braS] activates bceR by phosphorylation.
  bceR induces expression of bceA and LMR479A_1851 [bceB]/LMR479A_2226 [bceB].
  The complex of cheA + LMR479A_0741 [mcp] activates cheY and cheV by phosphorylation.
  cheR activates LMR479A_0741 [mcp] by methylation.
  LMR479A_1089 [vanSB] activates vanRB by phosphorylation.
  vanRB induces expression of yodJ.
  lisK activates ykoG by phosphorylation.
  LMR479A_0057 [agrC] activates agrA by phosphorylation.
  LMR479A_2121 [yesM] activates LMR479A_2120 [yesN] by phosphorylation.

Genes
  phoR (LMR479A_2625): Two-component sensor histidine kinase [K07636; EC 2.7.13.3]
  phoP (LMR479A_2626): two-component response regulator [K07658]
  pstS (LMR479A_2624): phosphate ABC transporter (binding lipoprotein) [K02040]
  LMR479A_0311: conserved protein of unknown function [K04771; EC 3.4.21.107]
  flaA (LMR479A_0708): Flagellin [K02406]
  motA (LMR479A_0703): motility protein A; MotA component of the stator flagellum complex [K02556]
  kdpD (LMR479A_2815): Sensor protein kdpD [K07646; EC 2.7.13.3]
  kdpE (LMR479A_2814): KDP operon transcriptional regulatory protein kdpE [K07667]
  kdpA (LMR479A_2818): Potassium-transporting ATPase A chain [K01546]
  kdpB (LMR479A_2817): potassium-transporting ATPase B chain [K01547; EC 7.2.2.6]
  kdpC (LMR479A_2816): Potassium-transporting ATPase C chain [K01548]
  resE (LMR479A_2057): two-component sensor histidine kinase [K07651; EC 2.7.13.3]
  resD (LMR479A_2058): two-component response regulator [K07775]
  ctaA (LMR479A_2169): heme-A synthase [K02259; EC 1.17.99.9]
  walK (LMR479A_0307): two-component sensor histidine kinase [YycG] [K07652; EC 2.7.13.3]
  walR (LMR479A_0306): two-component response regulator [YycF] [K07668]
  dnaA (LMR479A_0001): chromosomal replication initiator protein DnaA [K02313]
  bceA (LMR479A_1852): bacitracin ABC efflux transporter (ATP-binding protein) [K11631]
  bceA (LMR479A_2225): bacitracin ABC efflux transporter (ATP-binding protein) [K11631]
  LMR479A_1851: conserved membrane protein of unknown function [K11632]
  LMR479A_2226: conserved membrane protein of unknown function [K11632]
  LMR479A_1846: Sensor histidine kinase [K19081; EC 2.7.13.3]
  bceR (LMR479A_1850): two-component response regulator controlling resistance to antibiotics affecting the envelope [YtsB] [K19082]
  dltA (LMR479A_0999): D-alanine:D-alanyl-carrier protein ligase [K03367; EC 6.1.1.13]
  dltB (LMR479A_0998): putative D-alanine esterase for lipoteichoic acid and wall teichoic acid [K03739]
  dltC (LMR479A_0997): D-alanyl carrier protein [K14188; EC 6.1.1.13]
  LMR479A_0996: DltD protein [K03740]
  LMR479A_1798: conserved membrane protein of unknown function [K14205; EC 2.3.2.3]
  LMR479A_1089: HAMP domain-containing protein [K18345; EC 2.7.13.3]
  vanRB (LMR479A_1088): Regulatory protein vanRB [K18344]
  yodJ (LMR479A_1965): D-alanyl-D-alanine carboxypeptidase lipoprotein [K07260; EC 3.4.17.14]
  lisK (LMR479A_1466): LisK [K18940; EC 2.7.13.3]
  ykoG (LMR479A_1465): two-component response regulator [YkoH] [K18941]
  LMR479A_0055: putative AgrB-like protein [K07813]
  LMR479A_0057: putative sensor histidine kinase [K07706; EC 2.7.13.3]
  agrA (LMR479A_0058): Accessory gene regulator protein A [K07707]
  LMR479A_2283: conserved membrane protein of unknown function [K08177]
  uhpT (LMR479A_0856): Hexose phosphate transport protein [K07784]
  degU (LMR479A_2641): two-component response regulator [K07692]
  LMR479A_1047: conserved exported protein of unknown function [K11617; EC 2.7.13.3]
  liaR (LMR479A_1048): two-component response regulator [YvqE] responding to cell wall stress [K11618]
  LMR479A_1046: conserved membrane protein of unknown function [K11622]
  LMR479A_p0033: conserved protein of unknown function [K02283; EC 7.4.2.8]
  glnA (LMR479A_1383): glutamine synthetase [K01915; EC 6.3.1.2]
  thlA (LMR479A_1503): Acetyl-CoA acetyltransferase [K00626; EC 2.3.1.9]
  sigL (LMR479A_2586): RNA polymerase factor sigma-54 [K03092]
  cheR (LMR479A_0701): Chemotaxis protein methyltransferase [K00575; EC 2.1.1.80]
  LMR479A_0741: conserved exported protein of unknown function [K03406]
  cheA (LMR479A_0710): chemotactic two-component sensor histidine kinase [K03407; EC 2.7.13.3]
  cheY (LMR479A_0709): regulator of chemotaxis and motility [K03413]
  cheV (LMR479A_0707): Chemotaxis protein CheV [K03415]
  LMR479A_2121: Sensor histidine kinase [K07718; EC 2.7.13.3]
  LMR479A_2120: conserved protein of unknown function [K07720]
  cydA (LMR479A_2855): cytochrome bd ubiquinol oxidase (subunit I) [K00425; EC 7.1.1.7]
  cydB (LMR479A_2854): cytochrome bd ubiquinol oxidase (subunit II) [K00426; EC 7.1.1.7]
  yfkJ (LMR479A_0960): Low molecular weight protein-tyrosine-phosphatase yfkJ [K25307; EC 3.1.3.48]
  mnaA (LMR479A_2665): UDP-N-acetylmannosamine 2-epimerase [K01791; EC 5.1.3.14]
